Pentose and glucuronate interconversions in Salmonella enterica subsp enterica serovar Gallinarum str 9
Subsystem of AGORA2 Salmonella enterica subsp enterica serovar Gallinarum str 9, a genome-scale metabolic model of Salmonella enterica subsp enterica serovar Gallinarum str 9, version 2.01. It holds 16 reactions and 17 genes.

1. arabinose-5-phosphate isomerase (A5PISO), EC 5.3.1.13
   D-ribulose 5-phosphate(2-) <-> D-Arabinose 5-phosphate  (cytosol)
   Genes: SG9_RS21995
   MetaNetX MNXR300

2. altronate hydrolase (ALTRH), EC 4.2.1.7
   D-Altronate -> 2-Dehydro-3-deoxy-D-gluconate + H2O  (cytosol)
   Genes: SG9_RS10420
   MetaNetX MNXR686

3. 2-dehydro-3-deoxygluconokinase (DDGLK), EC 2.7.1.178, 2.7.1.45
   2-Dehydro-3-deoxy-D-gluconate + ATP -> 2-Dehydro-3-deoxy-D-gluconate 6-phosphate + ADP + H+  (cytosol)
   Genes: SG9_RS24940

4. L-arabinose isomerase (ARAI), EC 5.3.1.4
   L-arabinose <-> L-Ribulose  (cytosol)
   Genes: SG9_RS07945
   MetaNetX MNXR5440

5. glucuronate isomerase (D-glucuronate) (GUI1), EC 5.3.1.12
   D-glucuronate <-> D-Fructuronate  (cytosol)
   Genes: SG9_RS21175
   MetaNetX MNXR2849

6. Mannonate oxidoreductase (MANAO), EC 1.1.1.57
   D-Mannonate + NAD+ <-> D-Fructuronate + H+ + NADH  (cytosol)
   Genes: SG9_RS20920 or SG9_RS21170
   MetaNetX MNXR3421

7. glucuronate isomerase (D-galacturonate) (GUI2), EC 5.3.1.12
   D-Galacturonate <-> D-Tagaturonate  (cytosol)
   Genes: SG9_RS21175
   MetaNetX MNXR84894

8. 3-keto-L-gulonate 6-phosphate decarboxylase (KG6PDC), EC 4.1.1.85
   3-keto-L-gulonate-6-phosphate + H+ -> CO2 + L-Xylulose 5-phosphate  (cytosol)
   Genes: SG9_RS26815
   MetaNetX MNXR3177

9. L-ribulose-5-phosphate 3-epimerase (RB5PE), EC 5.1.3.22, 5.-.-.-
   L-Ribulose 5-phosphate <-> L-Xylulose 5-phosphate  (cytosol)
   Genes: 909947.3.3581_38.peg or 909947.3.4243_38.peg or 909947.3.4534_37.peg
   MetaNetX MNXR5347

10. Lacaldehyde reductase (R-propane-1,2-diol forming), NADPH (LCARRy), EC 1.1.1.21
   H+ + (R)-lactaldehyde + NADPH <-> (R)-propane-1,2-diol + NADP+  (cytosol)
   Genes: SG9_RS16780
   MetaNetX MNXR15079

11. D-mannonate hydrolyase (MNNH), EC 4.2.1.8
   D-Mannonate -> 2-Dehydro-3-deoxy-D-gluconate + H2O  (cytosol)
   Genes: SG9_RS21165
   MetaNetX MNXR3617

12. L-ribulose-phosphate 4-epimerase (RBP4E), EC 5.1.3.4
   L-Ribulose 5-phosphate <-> D-xylulose 5-phosphate(2-)  (cytosol)
   Genes: SG9_RS07940
   MetaNetX MNXR4588

13. Rhamnulokinase (RMK2), EC 2.7.1.5
   ATP + L-xylulose <-> ADP + H+ + L-Xylulose 1-phosphate  (cytosol)
   Genes: SG9_RS22815
   MetaNetX MNXR73818

14. xylose isomerase (XYLI1), EC 5.3.1.5
   aldehydo-D-xylose <-> D-xylulose  (cytosol)
   Genes: SG9_RS24740
   MetaNetX MNXR93714

15. 3-Dehydro-L-gulonate:NAD+ 2-oxidoreductase (3DGUR), EC 1.1.1.130
   3-dehydro-L-gulonate + NADP+ <-> (4R,5S)-4,5,6-trihydroxy-2,3-dioxohexanoate + H+ + NADPH  (cytosol)
   Genes: SG9_RS24710
   MetaNetX MNXR5409

16. 2,3 dioxo-L-gulonate reductase (DOGULNR), EC 1.1.1.-
   (4R,5S)-4,5,6-trihydroxy-2,3-dioxohexanoate + H+ + NADH -> 3-dehydro-L-gulonate + NAD+  (cytosol)
   Genes: SG9_RS24710
   MetaNetX MNXR1722

Genes: SG9_RS24710, SG9_RS21995, SG9_RS10420, SG9_RS07945, SG9_RS24940, SG9_RS21175, SG9_RS26815, SG9_RS16780, SG9_RS20920, SG9_RS21170, SG9_RS21165, 909947.3.3581_38.peg, 909947.3.4243_38.peg, 909947.3.4534_37.peg, SG9_RS07940, SG9_RS22815, SG9_RS24740